One subsystem of The Consensus Genome-Scale Metabolic Model of Yeast (hongzhonglu/digital_cell_course), a genome-scale metabolic model of Saccharomyces cerevisiae S288C: 26 reactions and 15 genes.

- H+ + S-adenosyl-L-methionine => CO2 + S-adenosylmethioninamine in the cytoplasm. adenosylmethionine decarboxylase (EC 4.1.1.50), encoded by SPE2. PMID 3087344.
- putrescine + S-adenosylmethioninamine => 5'-S-methyl-5'-thioadenosine + H+ + spermidine in the cytoplasm. spermidine synthase (EC 2.5.1.16), encoded by SPE3.
- H2O [cytoplasm] + spermidine [cytoplasm] + ubiquinone-6 [mitochondrion] => 4-aminobutanal [cytoplasm] + trimethylenediamine [cytoplasm] + ubiquinol-6 [mitochondrion]. deoxyhypusine synthase, cytosolic/mitochondrial (EC 2.5.1.46), encoded by DYS1.
- 4-aminobutanal + H2O + NADP(+) <=> gamma-aminobutyrate + 2 H+ + NADPH in the cytoplasm. 4-Aminobutyraldehyde:NAD+ oxidoreductase (EC 1.2.1.3), encoded by HFD1. added after new annotation (PR #142)
- 4-aminobutanal + H2O + NAD => gamma-aminobutyrate + 2 H+ + NADH in the cytoplasm. 4-aminobutanal:NAD+ 1-oxidoreductase; 4-aminobutyraldehyde:NAD+ oxidoreductase (EC 1.2.1.3), encoded by HFD1. added after new annotation (PR #142)
- S-adenosylmethioninamine + spermidine => 5'-S-methyl-5'-thioadenosine + H+ + spermine in the cytoplasm. spermine synthase (EC 2.5.1.22), encoded by SPE4.
- H2O + oxygen + spermine => 3-aminopropanal + hydrogen peroxide + spermidine in the cytoplasm. poylamine oxidase (EC 1.5.3.17), encoded by FMS1. PMID 12670477.
- acetyl-CoA + spermidine => CoA + H+ + N(1)-acetylspermidine in the cytoplasm. spermidine acetyltransferase, no gene assigned.
- acetyl-CoA + spermine => CoA + H+ + N(1)-acetylspermine in the cytoplasm. diamine transaminase, encoded by PAA1.
- 4-aminobutanal + H2O + NAD => gamma-aminobutyrate + 2 H+ + NADH in the mitochondrion. Aminobutyraldehyde dehydrogenase (EC 1.2.1.5), encoded by ALD4.
- 1-pyrroline-3-hydroxy-5-carboxylic acid + 2 H2O + NAD <=> erythro-4-hydroxy-L-glutamic acid + H+ + NADH in the mitochondrion. L-1-pyrroline-3-hydroxy-5-carboxylate dehydrogenase (EC 1.2.1.88), encoded by PUT2.
- H2O + L-4-hydroxyglutamic semialdehyde + NAD <=> erythro-4-hydroxy-L-glutamic acid + 2 H+ + NADH in the mitochondrion. L-4-hydroxyglutamate semialdehyde dehydrogenase (EC 1.2.1.88), encoded by PUT2.
- 2-oxoglutarate + erythro-4-hydroxy-L-glutamic acid => 4-hydroxy-2-oxoglutarate + L-glutamate in the cytoplasm. L-erythro-4-hydroxyglutamate:2-oxoglutarate aminotransferase (EC 2.6.1.1), encoded by AAT2.
- ATP + L-glutamate => ADP + L-gamma-glutamyl phosphate in the cytoplasm. glutamate 5-kinase (EC 2.7.2.11), encoded by PRO1.
- H+ + L-gamma-glutamyl phosphate + NADPH => L-glutamic 5-semialdehyde + NADP(+) + phosphate in the cytoplasm. glutamate-5-semialdehyde dehydrogenase (EC 1.2.1.41), encoded by PRO2.
- L-glutamic 5-semialdehyde <=> 1-pyrroline-5-carboxylate + H+ + H2O in the cytoplasm. L-glutamate 5-semialdehyde dehydratase, no gene assigned.
- 1-pyrroline-5-carboxylate + 2 H+ + NADPH => L-proline + NADP(+) in the cytoplasm. pyrroline-5-carboxylate reductase (EC 1.5.1.2), encoded by PRO3.
- 2-oxoglutarate + erythro-4-hydroxy-L-glutamic acid => 4-hydroxy-2-oxoglutarate + L-glutamate in the peroxisome. L-erythro-4-hydroxyglutamate:2-oxoglutarate aminotransferase (EC 2.6.1.1), encoded by AAT2.
- H+ + ornithine => CO2 + putrescine in the cytoplasm. ornithine decarboxylase (EC 4.1.1.17), encoded by SPE1.
- 2-oxoglutarate + ornithine => L-glutamate + L-glutamic 5-semialdehyde in the cytoplasm. ornithine transaminase (EC 2.6.1.13), encoded by CAR2.
- 1-pyrroline-3-hydroxy-5-carboxylic acid + H+ + H2O => L-4-hydroxyglutamic semialdehyde in the mitochondrion. L-1-pyrroline-3-hydroxy-5-carboxylate spontaneous conversion to L-4-hydroxyglutamate semialdehyde, no gene assigned.
- H2O + NAD + N4-Acetylaminobutanal <=> 2 H+ + NADH + 4-Acetamidobutanoate in the cytoplasm. N4-Acetylaminobutanal:NAD+ oxidoreductase (EC 1.2.1.3), encoded by HFD1. added after new annotation (PR #142)
- N-phosphocreatine => phosphate + creatinine in the cytoplasm. R07420, no gene assigned. added after the Biolog update (PR #149); seed:rxn05129;N-phosphocreatine_P Source
- ADP + H+ + N(omega)-phospho-L-arginine <=> ATP + L-arginine in the cytoplasm. ATP:L-arginine Nomega-phosphotransferase (EC 2.7.3.3), no gene assigned. added after the Biolog update (PR #149); rhea:22940;N(omega)-phospho-L-arginine_P Source
- 1-pyrroline-3-hydroxy-5-carboxylic acid + 2 H+ + NADPH => NADP(+) + trans-4-hydroxy-L-proline in the cytoplasm. L-hydroxyproline reductase (NADP) (EC 1.5.1.2), encoded by PRO3.
- NAD + trans-4-hydroxy-L-proline <=> 1-pyrroline-3-hydroxy-5-carboxylic acid + 2 H+ + NADH in the cytoplasm. trans-4-hydroxy-L-proline dehydrogenase (EC 1.5.1.2), encoded by PRO3. New rxns from databases curation (PR #304)

Genes: SPE2, ALD4, DYS1, PRO1, PRO2, PUT2, AAT2, PRO3, SPE1, CAR2, FMS1, SPE3, SPE4, PAA1, HFD1

Subsystem: Arginine and proline metabolism